Glycerophospholipid metabolism in an organism or community that the file does not name
Subsystem of JX_bin_23_pep (JianfengLiu1/Biohydrogen_GEMs_iMeta), a genome-scale metabolic model of an organism or community that the file does not name. It holds 17 reactions and 4 genes.
The model file names no subsystems; reactions are grouped by the subsystem or pathway that their identifiers have in BiGG, VMH, KEGG or MetaCyc, so a group may be only a fragment of its pathway.

1. 2-acyl-glycerophospho-glycerol acyltransferase (n-C16:0) (2AGPGAT160)
   2-Acyl-sn-glycero-3-phosphoglycerol (n-C16:0) + ATP + Hexadecanoate (n-C16:0) -> AMP + Phosphatidylglycerol (dihexadecanoyl, n-C16:0) + Diphosphate  (cytosol)

2. Acyl-(acyl carrier protein):phosphate acyltransferase (C14:1) (ACPPAT141)
   H+ + Phosphate + Cis-tetradec-7-enoyl-[acyl-carrier protein] (n-C14:1) -> Acyl carrier protein + Tetradecanoyl-phosphate (n-C14:1)  (cytosol)
   Genes: JX_bin_23_GM000248

3. Acylphosphatase (C14:1) (APH141)
   H2O + Tetradecanoyl-phosphate (n-C14:1) -> 2 H+ + Phosphate + Tetradecenoate (n-C14:1)  (cytosol)

4. 2-acyl-glycerophospho-glycerol acyltransferase (n-C14:1) (2AGPGAT141)
   2-Acyl-sn-glycero-3-phosphoglycerol (n-C14:1) + ATP + Tetradecenoate (n-C14:1) -> AMP + Phosphatidylglycerol (ditetradec-7-enoyl, n-C14:1) + Diphosphate  (cytosol)

5. Aldose reductase (acetol) (ALR4x)
   Acetol cytosol + H+ + NADH -> (R)-Propane-1,2-diol + NAD+  (cytosol)

6. Glycerol 3 phosphate dehydrogenase  NAD (G3PD1ir), EC 1.1.1.8, 1.1.1.94
   Dihydroxyacetone phosphate + H+ + NADH <-> Glycerol 3-phosphate + NAD+  (cytosol)
   Genes: JX_bin_23_GM001147

7. Glycerol-3-phosphate acyltransferase (C12:0) (G3PAT120), EC 2.3.1.15
   Dodecanoyl-ACP (n-C12:0ACP) + Glycerol 3-phosphate -> 1-dodecanoyl-sn-glycerol 3-phosphate + Acyl carrier protein  (cytosol)
   Genes: JX_bin_23_GM000248

8. 1-tetradecanoyl-sn-glycerol 3-phosphate O-acyltransferase (n-C12:0) (AGPAT120), EC 2.3.1.51
   1-dodecanoyl-sn-glycerol 3-phosphate + Dodecanoyl-ACP (n-C12:0ACP) -> Acyl carrier protein + 1,2-didodecanoyl-sn-glycerol 3-phosphate  (cytosol)

9. CDP-diacylglycerol synthetase (n-C12:0) (DASYN120), EC 2.7.7.41
   CTP + H+ + 1,2-didodecanoyl-sn-glycerol 3-phosphate -> CDP-1,2-didodecanoylglycerol + Diphosphate  (cytosol)
   Genes: JX_bin_23_GM000523

10. Phosphatidylglycerol synthase (n-C12:0) (PGSA120), EC 2.7.8.5
   CDP-1,2-didodecanoylglycerol + Glycerol 3-phosphate -> CMP + H+ + Phosphatidylglycerophosphate (didodecanoyl, n-C12:0)  (cytosol)
   Genes: JX_bin_23_GM000819

11. Lysophospholipase L2 (2-acylglycerophosphoglycerol, n-C12:0) (LPLIPAL2G120)
   2-Acyl-sn-glycero-3-phosphoglycerol (n-C12:0) + H2O -> Dodecanoate (n-C12:0) + Glycerophosphoglycerol + H+  (cytosol)

12. 2-acyl-glycerophospho-glycerol acyltransferase (n-C12:0) (2AGPGAT120)
   2-Acyl-sn-glycero-3-phosphoglycerol (n-C12:0) + ATP + Dodecanoate (n-C12:0) -> AMP + Phosphatidylglycerol (didodecanoyl, n-C12:0) + Diphosphate  (cytosol)

13. Glycerophosphodiester phosphodiesterase (Glycerophosphoglycerol) (GPDDA4), EC 3.1.4.46
   Glycerophosphoglycerol + H2O -> Glycerol 3-phosphate + Glycerol + H+  (cytosol)

14. Phosphatidylglycerol phosphate phosphatase (periplasm, n-C14:0) (PGPP120pp), EC 3.1.3.27
   H2O + Phosphatidylglycerophosphate (didodecanoyl, n-C12:0) -> Phosphatidylglycerol (didodecanoyl, n-C12:0) + Phosphate  (periplasm)

15. Phospholipase A1 (phosphatidylglycerol, n-C12:0) (periplasm) (PLIPA1G120pp)
   H2O + Phosphatidylglycerol (didodecanoyl, n-C12:0) -> 2-Acyl-sn-glycero-3-phosphoglycerol (n-C12:0) + Dodecanoate (n-C12:0) + H+  (periplasm)

16. Phospholipase A1 (phosphatidylglycerol, n-C14:1) (periplasm) (PLIPA1G141pp)
   H2O + Phosphatidylglycerol (ditetradec-7-enoyl, n-C14:1) -> 2-Acyl-sn-glycero-3-phosphoglycerol (n-C14:1) + H+ + Tetradecenoate (n-C14:1)  (periplasm)

17. Phospholipase A1 (phosphatidylglycerol, n-C16:0) (periplasm) (PLIPA1G160pp)
   H2O + Phosphatidylglycerol (dihexadecanoyl, n-C16:0) -> 2-Acyl-sn-glycero-3-phosphoglycerol (n-C16:0) + H+ + Hexadecanoate (n-C16:0)  (periplasm)